Pathway: Sulfur cycle - Phaeobacter gallaeciensis DSM 26640
KEGG pathway pgd01320
Organism: Phaeobacter gallaeciensis DSM 26640 (Prokaryotes > Bacteria > Alphaproteobacteria > Phaeobacter)
The steps and any description are KEGG's general ones. This genome's genes are matched to them by orthology.
Class: Pathway map

Reactions:
- Sulfate => Adenylyl sulfate. ATP + Sulfate <=> Diphosphate + Adenylyl sulfate (R00529, EC 2.7.7.4). Catalysed by sulfate adenylyltransferase: Gal_00912.
- 3'-Phosphoadenylyl sulfate => Sulfite. Thioredoxin + 3'-Phosphoadenylyl sulfate <=> Thioredoxin disulfide + Sulfite + Adenosine 3',5'-bisphosphate (R02021, EC 1.8.4.8). Catalysed by phosphoadenosine phosphosulfate reductase: Gal_01326.
- Sulfite => Hydrogen sulfide. Hydrogen sulfide + 3 NADP+ + 3 H2O <=> Sulfite + 3 NADPH + 3 H+ (R00858, EC 1.8.1.2). Catalysed by sulfite reductase (NADPH) hemoprotein beta-component: Gal_01327.
- Thiosulfate => Sulfate. Thiosulfate + 5 H2O + 8 Ferricytochrome c <=> 2 Sulfate + 8 Ferrocytochrome c + 10 H+ (R10151). Catalysed by L-cysteine S-thiosulfotransferase: Gal_02160; L-cysteine S-thiosulfotransferase: Gal_02163; S-sulfosulfanyl-L-cysteine sulfohydrolase: Gal_02159; sulfane dehydrogenase subunit SoxC: Gal_02158; sulfur-oxidizing protein SoxY: Gal_02162; sulfur-oxidizing protein SoxZ: Gal_02161; S-disulfanyl-L-cysteine oxidoreductase SoxD: Gal_02157.
- Hydrogen sulfide => L-Cysteine. O-Acetyl-L-serine + Hydrogen sulfide <=> L-Cysteine + Acetate (R00897, EC 2.5.1.47). Catalysed by cysteine synthase: Gal_02008.
- Links S,S-Dimethyl-beta-propiothetin and Acrylic acid + Dimethyl sulfide. S,S-Dimethyl-beta-propiothetin <=> Dimethyl sulfide + Acrylic acid (R02574, EC 4.4.1.3). Catalysed by dimethylpropiothetin dethiomethylase: Gal_01518.

Modules complete in this genome:
- Cysteine biosynthesis, serine => cysteine (M00021)
- Sulfur oxidation, SOX system, thiosulfate => sulfate (M00595)
